One subsystem of SRR9220484.asm1 (Gibbons-Lab/2021_microbiome_course_data), a genome-scale metabolic model of an organism or community that the file does not name: 211 reactions and 254 genes (part 2 of 2).
The model file names no subsystems; reactions are grouped by the subsystem or pathway that their identifiers have in BiGG, VMH, KEGG or MetaCyc, so a group may be only a fragment of its pathway.

105. Acetyl-CoA:acetoacetyl-CoA transferase, EC 2.8.3.8, 2.8.3.9
   Acetoacetate + Acetyl-CoA → Acetoacetyl-CoA + Acetate  (cytosol)
   Genes: k141_47_22 or (k141_128_171 and k141_128_172)
   Rhea 27806, 27807; KEGG R01359; MetaNetX MNXR95193

106. Acetyl-CoA:hexanoate-CoA transferase, EC 2.8.3.8
   Acetyl-CoA + Hexanoate (n-C6:0) → Acetate + Hexanoyl-CoA (n-C6:0CoA)  (cytosol)
   Genes: k141_128_171 and k141_128_172
   MetaNetX MNXR100751

107. Phenylacetyl-CoA thioesterase
   H2O + Phenylacetyl-CoA → CoA + H+ + Phenylacetic acid  (cytosol)
   Genes: k141_3_10

108. Allantoate amidohydrolase, EC 3.5.3.9
   Allantoate + 2 H2O + 2 H+ → CO2 + 2 Ammonium + (-)-Ureidoglycolate  (cytosol)
   Genes: k141_121_18 or k141_121_19
   Rhea 32279, 32280; MetaNetX MNXR95768

109. Altronate hydrolase, EC 4.2.1.7
   D-Altronate → 2-Dehydro-3-deoxy-D-gluconate + H2O  (cytosol)
   Genes: k141_7_169
   Rhea 15957, 15958; KEGG R01540; MetaNetX MNXR138045

110. 2-dehydro-3-deoxygluconokinase, EC 2.7.1.178, 2.7.1.45
   2-Dehydro-3-deoxy-D-gluconate + ATP → 2-Dehydro-3-deoxy-D-gluconate 6-phosphate + ADP + H+  (cytosol)
   Genes: k141_128_35 or k141_133_70 or k141_75_91
   Rhea 14797, 14798; KEGG R01541; MetaNetX MNXR138209

111. L-fucose isomerase, EC 5.3.1.3
   D Arabinose ⇌ D-Ribulose  (cytosol)
   Genes: k141_30_144
   Rhea 13849, 13850; KEGG R01577; MetaNetX MNXR95909

112. L-arabinose isomerase, EC 5.3.1.4, 5.3.1.5
   L-Arabinose ⇌ L-Ribulose  (cytosol)
   Genes: k141_35_76
   MetaNetX MNXR95922

113. L-ribulokinase (L-ribulose), EC 2.7.1.16
   ATP + L-Ribulose → ADP + H+ + L-Ribulose 5-phosphate  (cytosol)
   Genes: k141_35_75 or k141_47_175
   Rhea 22072, 22073; KEGG R02439; MetaNetX MNXR103433

114. L-ribulose-phosphate 4-epimerase, EC 5.1.3.4
   L-Ribulose 5-phosphate ⇌ D-Xylulose 5-phosphate  (cytosol)
   Genes: k141_133_12 or k141_35_77 or k141_56_43 or k141_72_62
   Rhea 22368, 22369; KEGG R05850; MetaNetX MNXR103434

115. L-ascorbate 6-phosphate lactonase, EC 3.1.1.-
   L-ascorbate-6-phosphate + H2O → 3-keto-L-gulonate-6-phosphate + H+  (cytosol)
   Genes: k141_72_56
   Rhea 28803, 28804; KEGG R07677; MetaNetX MNXR138067

116. 3-keto-L-gulonate 6-phosphate decarboxylase, EC 4.1.1.85
   3-keto-L-gulonate-6-phosphate + H+ → CO2 + L-Xylulose 5-phosphate  (cytosol)
   Genes: k141_133_14 or k141_72_60
   Rhea 14353, 14354; KEGG R07125; MetaNetX MNXR100935

117. L-xylulose 5-phosphate 3-epimerase, EC 5.-.-.-, 5.1.3.22
   L-Xylulose 5-phosphate → L-Ribulose 5-phosphate  (cytosol)
   Genes: k141_133_13 or k141_72_61
   Rhea 18497, 18498; KEGG R03244; MetaNetX MNXR105224

118. 6-phospho-beta-glucosidase
   6-Phospho-beta-D-glucosyl-(1,4)-D-glucose + H2O → D-Glucose 6-phosphate + D-Glucose  (cytosol)
   Genes: k141_147_165 or k141_30_57 or k141_47_153 or k141_53_65
   MetaNetX MNXR96242

119. 3,5-cyclic-nucleotide phosphodiesterase
   Cyclic diguanosine monophosphate + H2O → 5-Phosphoguanylyl(3->5)guanosine + H+  (cytosol)
   Genes: k141_104_222 or k141_109_56 or k141_128_170 or k141_128_20 or k141_133_67 or k141_133_71 or k141_147_69 or k141_18_14 or k141_70_63
   MetaNetX MNXR96524

120. Cinnamate dioxygenase, EC 1.14.12.19
   Trans-Cinnamate + H+ + NADH + O2 → Cis-3-(3-carboxyethenyl)-3,5-cyclohexadiene-1,2-diol + NAD+  (cytosol)
   Genes: k141_104_262 and k141_104_263 and k141_104_264 and k141_104_266
   Rhea 25058, 25059; KEGG R06783; MetaNetX MNXR96722

121. 2,3-dihydroxycinnamate dehydrogenase, EC 1.3.1.87
   Cis-3-(3-carboxyethenyl)-3,5-cyclohexadiene-1,2-diol + NAD+ → 2,3-dihydroxicinnamic acid + H+ + NADH  (cytosol)
   Genes: k141_104_265
   Rhea 25066, 25067; KEGG R06785; MetaNetX MNXR97378

122. Cytidine hydrolase, EC 3.2.2.3, 3.2.2.8
   Cytidine + H2O → Cytosine + D-Ribose  (cytosol)
   Genes: k141_107_86 or k141_128_113 or k141_35_107
   Rhea 27958, 27959; KEGG R02137; MetaNetX MNXR97040

123. 2,3-diaminopropionate amonnia lyase, EC 4.3.1.15
   2,3-diaminopropionate + H2O + H+ → 2 Ammonium + Pyruvate  (cytosol)
   Genes: k141_53_35
   Rhea 22084, 22085; KEGG R00195; MetaNetX MNXR97138

124. Diacetylchitobiose-6-phosphate hydrolase
   Diacetylchitobiose-6-phosphate + H2O → N-Acetyl-D-glucosamine 6-phosphate + N-Acetyl-D-glucosamine  (cytosol)
   Genes: k141_147_165
   MetaNetX MNXR96671

125. 2,5-diketo-D-gluconate reductase
   2,5-diketo-D-gluconate + H+ + NADPH → 2-Dehydro-L-gulonate + NADP+  (cytosol)
   Genes: k141_139_2 or k141_7_246
   MetaNetX MNXR97489

126. 2-Dehydro-L-gulonate reductase to gluconate (NADH)
   2-Dehydro-L-gulonate + H+ + NADH → D-Gluconate + NAD+  (cytosol)
   Genes: k141_133_43
   MetaNetX MNXR94785

127. 2-Dehydro-L-gulonate reductase to gluconate (NADPH)
   2-Dehydro-L-gulonate + H+ + NADPH → D-Gluconate + NADP+  (cytosol)
   Genes: k141_133_43
   MetaNetX MNXR94786

128. 2-dehydro-L-gulonate reductase (NADH)
   2-Dehydro-L-gulonate + H+ + NADH → L-Idonate + NAD+  (cytosol)
   Genes: k141_133_43
   MetaNetX MNXR94787

129. 2-dehydro-L-gulonate reductase (NADPH)
   2-Dehydro-L-gulonate + H+ + NADPH → L-Idonate + NADP+  (cytosol)
   Genes: k141_133_43
   MetaNetX MNXR94788

130. 2,5-diketo-D-gluconate reductase (NADH)
   2,5-diketo-D-gluconate + H+ + NADH → 5-Dehydro-D-gluconate + NAD+  (cytosol)
   Genes: k141_133_43
   Rhea 30103, 30104; MetaNetX MNXR97490

131. 2,5-diketo-D-gluconate reductase (NADPH), EC 1.1.1.215
   2,5-diketo-D-gluconate + H+ + NADPH → 5-Dehydro-D-gluconate + NADP+  (cytosol)
   Genes: k141_133_43
   Rhea 27634, 27635; KEGG R08879; MetaNetX MNXR97491

132. Deoxyribokinase, EC 2.7.1.15
   ATP + Deoxyribose → 2-Deoxy-D-ribose 5-phosphate + ADP + H+  (cytosol)
   Genes: k141_104_96 or k141_115_30 or k141_75_91
   KEGG R02750; MetaNetX MNXR97781

133. Deoxyribose-phosphate aldolase, EC 4.1.2.4
   2-Deoxy-D-ribose 5-phosphate → Acetaldehyde + Glyceraldehyde 3-phosphate  (cytosol)
   Genes: k141_35_161
   Rhea 12821, 12822; KEGG R01066; MetaNetX MNXR97787

134. Phosphopentomutase 2 (deoxyribose), EC 5.4.2.7
   2-Deoxy-D-ribose 1-phosphate ⇌ 2-Deoxy-D-ribose 5-phosphate  (cytosol)
   Genes: k141_35_159
   Rhea 25205, 25206; KEGG R02749; MetaNetX MNXR103116

135. D(-)-tartrate dehydratase, EC 4.2.1.81
   D-tartrate → H2O + Oxaloacetate  (cytosol)
   Genes: k141_113_19 or k141_30_109 or k141_47_104
   Rhea 18289, 18290; KEGG R00340; MetaNetX MNXR97802

136. D-fructose 1-phosphate phosphatase
   D-Fructose 1-phosphate + H2O → D-Fructose + Phosphate  (cytosol)
   Genes: k141_104_41 or k141_30_35 or k141_74_155 or k141_75_40

137. L-fucose isomerase, EC 5.3.1.3
   L-Fucose ⇌ L-fuculose  (cytosol)
   Genes: k141_30_144
   MetaNetX MNXR99468

138. L-fuculokinase, EC 2.7.1.51
   ATP + L-fuculose → ADP + L-Fuculose 1-phosphate + H+  (cytosol)
   Genes: k141_30_145
   Rhea 12376, 12377; KEGG R03241; MetaNetX MNXR99469

139. Beta-fructofuranosidase, EC 3.2.1.26
   H2O + Sucrose 6-phosphate → D-Fructose + D-Glucose 6-phosphate  (cytosol)
   Genes: k141_104_97
   KEGG R03921; MetaNetX MNXR99590

140. Fructose-1-phosphate kinase, EC 2.7.1.56
   ATP + D-Fructose 1-phosphate → ADP + D-Fructose 1,6-bisphosphate + H+  (cytosol)
   Genes: k141_128_119
   Rhea 14213, 14214; MetaNetX MNXR99652

141. Fructoselysine Kinase
   ATP + Fructoselysine → ADP + Fructoselysine Phosphate + H+  (cytosol)
   MetaNetX MNXR99655

142. Glycerol-2-phosphate phosphatase, EC 3.1.3.19
   Glycerol 2-phosphate + H2O → Glycerol + Phosphate  (cytosol)
   Genes: k141_104_257
   Rhea 13105, 13106; KEGG R01043; MetaNetX MNXR99852

143. Glycerol 2-phosphate phosphatase (periplasmic), EC 3.1.3.19
   Glycerol 2-phosphate + H2O → Glycerol + Phosphate  (periplasm)
   Genes: k141_113_83 or k141_144_10
   Rhea 13105, 13106; KEGG R01043; MetaNetX MNXR99852

144. Galactarate dehydratase, EC 4.2.1.42
   D-Galactarate → 5-Dehydro-4-deoxy-D-glucarate + H2O  (cytosol)
   Genes: k141_47_135 or k141_7_132
   Rhea 16005, 16006; KEGG R05608; MetaNetX MNXR99955

145. 5-dehydro-4-deoxyglucarate aldolase, EC 4.1.2.20
   5-Dehydro-4-deoxy-D-glucarate → 2-Hydroxy-3-oxopropanoate + Pyruvate  (cytosol)
   Genes: k141_7_134
   Rhea 27726, 27727; KEGG R02754; MetaNetX MNXR100219

146. Hydroxypyruvate isomerase, EC 5.3.1.22
   Hydroxypyruvate ⇌ 2-Hydroxy-3-oxopropanoate  (cytosol)
   Genes: k141_121_12
   Rhea 11952, 11953; KEGG R01394; MetaNetX MNXR100692

147. Tartronate semialdehyde reductase, EC 1.1.1.60
   2-Hydroxy-3-oxopropanoate + H+ + NADH ⇌ (R)-Glycerate + NAD+  (cytosol)
   Genes: k141_121_13 or k141_7_135
   Rhea 18845, 18846; KEGG R01745; MetaNetX MNXR100682

148. L-galactonate oxidoreductase, EC 1.1.1.
   L-Galactonate + NAD+ → H+ + NADH + D-Tagaturonate  (cytosol)
   Genes: k141_72_189
   Rhea 30183, 30184; MetaNetX MNXR99956

149. Glucuronate isomerase (D-galacturonate), EC 5.3.1.12
   D-Galacturonate ⇌ D-Tagaturonate  (cytosol)
   Genes: k141_7_168
   KEGG R01983; MetaNetX MNXR100469

150. Tagaturonate reductase, EC 1.1.1.58
   D-Altronate + NAD+ ⇌ H+ + NADH + D-Tagaturonate  (cytosol)
   Genes: k141_47_165
   Rhea 17813, 17814; KEGG R02555; MetaNetX MNXR104710

151. Galactonate dehydratase, EC 4.2.1.140, 4.2.1.6
   D-Galactonate → 2-Dehydro-3-deoxy-D-galactonate + H2O  (cytosol)
   Genes: k141_75_35
   Rhea 18649, 18650; KEGG R03033; MetaNetX MNXR99957

152. 2-dehydro-3-deoxygalactonokinase, EC 2.7.1.178, 2.7.1.58
   2-Dehydro-3-deoxy-D-galactonate + ATP → 2-Dehydro-3-deoxy-D-galactonate 6-phosphate + ADP + H+  (cytosol)
   Genes: k141_75_37
   Rhea 16525, 16526; KEGG R03387; MetaNetX MNXR97213

153. Aldose-1-epimerase, EC 5.1.3.3
   Beta D-Galactose → D-Galactose  (periplasm)
   Genes: k141_74_225
   Rhea 28675, 28676; MetaNetX MNXR99987

154. A-galactosidase (melibiose), EC 3.2.1.22
   H2O + Melibiose → D-Galactose + D-Glucose  (cytosol)
   Genes: k141_113_23 or k141_145_101 or k141_74_159
   MetaNetX MNXR138470

155. Galactokinase, EC 2.7.1.6
   ATP + D-Galactose ⇌ ADP + Alpha-D-Galactose 1-phosphate + H+  (cytosol)
   Genes: k141_74_224
   Rhea 13553, 13554; KEGG R01092; MetaNetX MNXR99985

156. Glucarate dehydratase, EC 4.2.1.40
   D-Glucarate → 5-Dehydro-4-deoxy-D-glucarate + H2O  (cytosol)
   Genes: k141_30_129 or k141_30_130
   Rhea 14573, 14574; KEGG R02752; MetaNetX MNXR100220

157. Galactitol-1-phosphate dehydrogenase, EC 1.1.1.251
   Galactitol 1-phosphate + NAD+ ⇌ H+ + NADH + D-Tagatose 6-phosphate  (cytosol)
   Genes: k141_113_88 or k141_128_26 or k141_47_136 or k141_64_55
   KEGG R05571; MetaNetX MNXR100275

158. Phosphofructokinase, EC 2.7.1.11, 2.7.1.144, 2.7.1.56
   ATP + D-Tagatose 6-phosphate → ADP + H+ + D-Tagatose 1,6-biphosphate  (cytosol)
   Genes: k141_115_68 or k141_128_30 or k141_147_176
   Rhea 12420, 12421; KEGG R03236; MetaNetX MNXR102509

159. 3-phosphohydroxypyruvate phosphatase
   3-Phosphohydroxypyruvate + H2O → Hydroxypyruvate + Phosphate  (cytosol)
   Genes: k141_147_88

160. Hydroxypyruvate reductase (NADH), EC 1.1.1.26, 1.1.1.29, 1.1.1.81
   H+ + Hydroxypyruvate + NADH → (R)-Glycerate + NAD+  (cytosol)
   Genes: k141_133_43 or k141_28_17 or k141_48_13 or k141_53_75
   Rhea 17905, 17906; KEGG R01388; MetaNetX MNXR100325

161. Hydroxypyruvate reductase (NADPH), EC 1.1.1.79, 1.1.1.81
   H+ + Hydroxypyruvate + NADPH → (R)-Glycerate + NADP+  (cytosol)
   Genes: k141_133_43 or k141_28_17 or k141_53_75
   Rhea 18657, 18658; KEGG R01392; MetaNetX MNXR100336

162. Myo-Inositol:oxygen oxidoreductase, EC 1.13.99.1
   Myo-Inositol + O2 ⇌ D-Glucuronate + H2O + H+  (cytosol)
   Genes: k141_84_41
   Rhea 23696, 23697; KEGG R01184; MetaNetX MNXR100839

163. Glucuronate isomerase (D-glucuronate), EC 5.3.1.12
   D-Glucuronate ⇌ D-Fructuronate  (cytosol)
   Genes: k141_7_168
   Rhea 13049, 13050; KEGG R01482; MetaNetX MNXR100468

164. Mannonate oxidoreductase, EC 1.1.1.57
   D-Mannonate + NAD+ ⇌ D-Fructuronate + H+ + NADH  (cytosol)
   Genes: k141_47_138 or k141_72_144
   Rhea 15729, 15730; KEGG R02454; MetaNetX MNXR101389

165. B-galactosidase, EC 3.2.1.108, 3.2.1.23
   H2O + Lactose → D-Galactose + D-Glucose  (cytosol)
   Genes: k141_128_78 or k141_70_95 or k141_7_182
   Rhea 10076, 10077; KEGG R01100, R06114; MetaNetX MNXR101000

166. B-galactosidase, EC 3.2.1.108, 3.2.1.23
   H2O + Lactose → D-Galactose + D-Glucose  (periplasm)
   Genes: k141_128_78
   Rhea 10076, 10077; KEGG R01100, R06114; MetaNetX MNXR101000

167. Lyxose isomerase, EC 5.3.1.-
   L-Lyxose → L-Xylulose  (cytosol)
   Genes: k141_115_55
   KEGG R01906; MetaNetX MNXR138561

168. L-xylulokinase, EC 2.7.1.53
   ATP + L-Xylulose → ADP + H+ + L-Xylulose 5-phosphate  (cytosol)
   Genes: k141_133_15 or k141_35_75
   Rhea 18869, 18870; KEGG R01901; MetaNetX MNXR138925

169. Malate decarboxylating oxidoreductase (decarboxylating), EC 1.1.1.83
   D-Malate + NAD+ → CO2 + NADH + Pyruvate  (cytosol)
   Genes: k141_147_101
   Rhea 18365, 18366; KEGG R00215; MetaNetX MNXR101339

170. 2-O-alpha-mannosyl-6-phosphate-D-glycerate hydrolase, EC 3.2.1.170
   H2O + 2(alpha-D-Mannosyl-6-phosphate)-D-glycerate → (R)-Glycerate + D-Mannose 6-phosphate  (cytosol)
   KEGG R09645; MetaNetX MNXR101397

171. Mannose 6-phosphate phosphatase
   H2O + D-Mannose 6-phosphate → D-Mannose + Phosphate  (cytosol)
   Genes: k141_147_172 or k141_74_155 or k141_75_40 or k141_88_59
   Rhea 28554, 28555; MetaNetX MNXR101671

172. Hexokinase (D-mannose:ATP), EC 2.7.1.1, 2.7.1.7
   ATP + D-Mannose → ADP + H+ + D-Mannose 6-phosphate  (cytosol)
   Genes: k141_137_69 or k141_145_109
   Rhea 11028, 11029; KEGG R01326; MetaNetX MNXR95795

173. Phosphomannomutase, EC 5.4.2.8
   D-Mannose 1-phosphate ⇌ D-Mannose 6-phosphate  (cytosol)
   Genes: k141_27_130 or k141_7_88
   Rhea 11140, 11141; KEGG R01818; MetaNetX MNXR101729

174. 1-O-Methyl-Beta-D-glucuronidase
   H2O + 1-O-methyl-Beta-D-glucuronate → D-Glucuronate + Methanol  (cytosol)
   Genes: k141_47_99

175. Alcohol dehydrogenase (methanol), EC 1.1.1.244
   Methanol + NAD+ ⇌ Formaldehyde + H+ + NADH  (cytosol)
   Genes: k141_133_4 or k141_147_167 or k141_70_107
   Rhea 19401, 19402; KEGG R00605; MetaNetX MNXR95708

176. D-mannonate hydrolyase, EC 4.2.1.8
   D-Mannonate → 2-Dehydro-3-deoxy-D-gluconate + H2O  (cytosol)
   Genes: k141_72_143
   Rhea 20097, 20098; KEGG R05606; MetaNetX MNXR138624

177. 2-Oxobutanoate formate lyase, EC 2.3.1.54
   2-Oxobutanoate + CoA → Formate + Propanoyl-CoA  (cytosol)
   Genes: k141_142_38 or k141_14_20 or k141_74_31 or (k141_14_20 and k141_74_153) or (k141_74_31 and k141_74_32) or (k141_74_32 and k141_7_144) or (k141_142_38 and k141_74_31 and k141_74_32)
   Rhea 28054, 28055; KEGG R06987; MetaNetX MNXR102135

178. Formyl-CoA Transferase, EC 2.8.3.16
   Formyl-CoA(4-) + Oxalate ⇌ Formate + Oxalyl-CoA  (cytosol)
   Genes: k141_104_108
   Rhea 16545, 16546; KEGG R07290; MetaNetX MNXR99616

179. Oxalyl-CoA decarboxylase, EC 4.1.1.8
   H+ + Oxalyl-CoA → CO2 + Formyl-CoA(4-)  (cytosol)
   Genes: k141_104_107
   Rhea 19333, 19334; KEGG R01908; MetaNetX MNXR102239

180. Phosphoglycolate phosphatase, EC 3.1.3.18
   2-Phosphoglycolate + H2O → Glycolate + Phosphate  (cytosol)
   Genes: k141_56_42
   Rhea 14369, 14370; KEGG R01334; MetaNetX MNXR102543

181. Glycolate oxidase
   Glycolate + Ubiquinone-8 → Glyoxylate + Ubiquinol-8  (cytosol)
   Genes: k141_7_283 or (k141_7_283 and k141_7_284 and k141_7_285)
   MetaNetX MNXR100339

182. Glycolate oxidase
   Glycolate + Menaquinone 8 → Glyoxylate + Menaquinol 8  (cytosol)
   Genes: k141_7_283 or (k141_7_283 and k141_7_284 and k141_7_285)
   MetaNetX MNXR100340

183. Glycolate oxidase
   2-Demethylmenaquinone 8 + Glycolate → 2-Demethylmenaquinol 8 + Glyoxylate  (cytosol)
   Genes: k141_7_283 or (k141_7_283 and k141_7_284 and k141_7_285)
   MetaNetX MNXR100341

184. Phytase (periplasm)
   6 H2O + Myo-Inositol hexakisphosphate → Myo-Inositol + 6 Phosphate  (periplasm)
   Genes: k141_28_56
   MetaNetX MNXR102659

185. Propane-1,2-diol:NADP+ 1-oxidoreductase, EC 1.1.1
   H+ + D-Lactaldehyde + NADPH → (R)-Propane-1,2-diol + NADP+  (cytosol)
   Genes: k141_70_77 or k141_7_246
   MetaNetX MNXR103108

186. Phenylpropanoate Dioxygenase, EC 1.14.12.19
   H+ + NADH + O2 + Phenylpropanoate → Cis-3-(3-carboxyethyl)-3,5-cyclohexadiene-1,2-diol + NAD+  (cytosol)
   Genes: k141_104_262 and k141_104_263 and k141_104_264 and k141_104_266
   Rhea 20357, 20358; MetaNetX MNXR103134

187. 2,3-dihydroxyphenylpropionate dehydrogenase, EC 1.3.1.87
   Cis-3-(3-carboxyethyl)-3,5-cyclohexadiene-1,2-diol + NAD+ → 3-(2,3-Dihydroxyphenyl)propanoate + H+ + NADH  (cytosol)
   Genes: k141_104_265
   Rhea 25062, 25063; MetaNetX MNXR97434

188. Ribose 5-phosphate phosphatase
   H2O + Alpha-D-Ribose 5-phosphate → Phosphate + D-Ribose  (periplasm)
   Genes: k141_113_83 or k141_144_10
   MetaNetX MNXR103410

189. L-rhamnose isomerase, EC 5.3.1.14
   L-Rhamnose ⇌ L-Rhamnulose  (cytosol)
   Genes: k141_115_55
   Rhea 23160, 23161; KEGG R02437; MetaNetX MNXR104038

190. Rhamnulokinase, EC 2.7.1.5
   ATP + L-Rhamnulose → ADP + H+ + L-Rhamnulose 1-phosphate  (cytosol)
   Genes: k141_115_56
   Rhea 20117, 20118; KEGG R03014; MetaNetX MNXR104039

191. Ribulose-5-Phosphate Phosphatase
   H2O + D-Ribulose 5-phosphate → Phosphate + D-Ribulose  (cytosol)
   Genes: k141_104_41

192. Sucrose hydrolyzing enzyme, EC 2.4.1.10, 2.4.1.4, 2.4.1.9, 3.2.1.10, 3.2.1.20, 3.2.1.26, 3.2.1.48
   H2O + Sucrose → D-Fructose + D-Glucose  (cytosol)
   Genes: k141_104_97 or k141_72_103
   KEGG R00801, R06087; MetaNetX MNXR104638

193. D Tagatose 1 phosphate kinase
   ATP + D-Tagatose-1-phosphate → ADP + 3 H+ + D-Tagatose 1,6-biphosphate  (cytosol)
   Genes: k141_147_176
   MetaNetX MNXR104664

194. L(+)-tartrate dehydratase, EC 4.2.1.32
   L-tartrate → H2O + Oxaloacetate  (cytosol)
   Genes: k141_7_195 and k141_7_196
   Rhea 15413, 15414; KEGG R00339; MetaNetX MNXR104718

195. Taurine dioxygenase, EC 1.14.11.17
   2-Oxoglutarate + O2 + Taurine → Aminoacetaldehyde + CO2 + H+ + Sulfite + Succinate  (cytosol)
   Genes: k141_70_115
   Rhea 15909, 15910; KEGG R05320; MetaNetX MNXR104730

196. Alpha,alpha-trehalase (periplasm), EC 3.2.1.28
   H2O + Trehalose → 2 D-Glucose  (periplasm)
   Genes: k141_162_76
   Rhea 20868, 20869; KEGG R00010, R06103; MetaNetX MNXR95163

197. UDP-N-acetyl-D-galactosamine pyrophosphohydrolase (periplasm), EC 3.6.1.45
   H2O + UDP-N-acetyl-D-galactosamine → N-Acetyl-D-galactosamine 1-phosphate + 2 H+ + UMP  (periplasm)
   Genes: k141_145_20
   MetaNetX MNXR105017

198. N-acetyl-D-galactosamine 1-phosphatase (periplasm), EC 3.1.3.10
   N-Acetyl-D-galactosamine 1-phosphate + H2O → N-Acetyl-D-galactosamine + Phosphate  (periplasm)
   MetaNetX MNXR95233

199. UDP-N-acetyl-D-glucosamine pyrophosphohydrolase (periplasm), EC 3.6.1.45
   H2O + UDP-N-acetyl-D-glucosamine → N-Acetyl-D-glucosamine 1-phosphate + 2 H+ + UMP  (periplasm)
   Genes: k141_145_20
   MetaNetX MNXR105020

200. UDPgalactose pyrophosphohydrolase, EC 3.6.1.45
   H2O + UDPgalactose → Alpha-D-Galactose 1-phosphate + 2 H+ + UMP  (periplasm)
   Genes: k141_145_20
   MetaNetX MNXR105060

201. D-galactose 1-phosphatase, EC 3.1.3.94
   Alpha-D-Galactose 1-phosphate + H2O → D-Galactose + Phosphate  (periplasm)
   Genes: k141_28_43
   Rhea 29315, 29316; KEGG R10622; MetaNetX MNXR99922

202. UDPglucose pyrophosphohydrolase, EC 3.6.1.45, 3.6.1.8, 3.6.1.9
   H2O + UDPglucose → D-Glucose 1-phosphate + 2 H+ + UMP  (periplasm)
   Genes: k141_145_20
   Rhea 29555, 29556; KEGG R00287; MetaNetX MNXR143430

203. UDP-D-glucuronate pyrophosphohydrolase (periplasm)
   H2O + UDP-D-glucuronate → D-Glucuronate 1-phosphate + 2 H+ + UMP  (periplasm)
   Genes: k141_145_20
   Rhea 29559, 29560; MetaNetX MNXR105055

204. Uridine hydrolase, EC 3.2.2.3
   H2O + Uridine → D-Ribose + Uracil  (cytosol)
   Genes: k141_107_86 or k141_128_113 or k141_35_107
   Rhea 15577, 15578; KEGG R01080; MetaNetX MNXR105161

205. Acyl-CoA dehydrogenase (pentanoyl-CoA)
   FAD + Pentanoyl-CoA ⇌ FADH2 + Pent-2-enoyl-CoA  (cytosol)
   Genes: k141_35_97 or k141_70_5
   Rhea 43456, 43457; MetaNetX MNXR105196

206. Xylose isomerase, EC 5.3.1.5
   D-Xylose ⇌ D-Xylulose  (cytosol)
   Genes: k141_133_31
   Rhea 22816, 22817; KEGG R01432; MetaNetX MNXR105253

207. Xylulokinase, EC 2.7.1.17
   ATP + D-Xylulose → ADP + H+ + D-Xylulose 5-phosphate  (cytosol)
   Genes: k141_133_32 or k141_35_75
   Rhea 10964, 10965; KEGG R01639; MetaNetX MNXR105255

208. Gamma-glutamyl-gamma aminobutyric acid dehydrogenase, EC 1.2.1.-
   Gamma-glutamyl-gamma-butyraldehyde + H2O + NADP+ ⇌ Gamma-glutamyl-gamma aminobutyric acid + 2 H+ + NADPH  (cytosol)
   Genes: k141_109_37
   Rhea 28410, 28411; KEGG R07418; MetaNetX MNXR100113

209. Gamma-glutamyl-gamma-aminobutyric acid hydrolase, EC 3.5.1.94
   Gamma-glutamyl-gamma aminobutyric acid + H2O → 4-Aminobutanoate + L-Glutamate  (cytosol)
   Genes: k141_109_39
   Rhea 19737, 19738; KEGG R07419; MetaNetX MNXR100114

210. Gamma glutamyl putrescine synthase, EC 6.3.1.11
   ATP + L-Glutamate + Putrescine → ADP + Gamma-glutamyl-putrescine + H+ + Phosphate  (cytosol)
   Genes: k141_109_40
   MetaNetX MNXR100132

211. Gamma glutamyl putrescine oxidase
   Gamma-glutamyl-putrescine + H2O + O2 → Gamma-glutamyl-gamma-butyraldehyde + Hydrogen peroxide + Ammonium  (cytosol)
   Genes: k141_109_36
   MetaNetX MNXR100131

Subsystem: Alternate Carbon Metabolism